Ecoli2011-iJO1366 (ankueken/network_reduction_by_balanced_complexes): Lipopolysaccharide Biosynthesis / Recycling
Organism: an organism or community that the file does not name
61 reactions.
The model file names no subsystems; reactions are grouped by the subsystem or pathway that their identifiers have in BiGG, VMH, KEGG or MetaCyc, so a group may be only a fragment of its pathway.

- Undecaprenyl-diphospho N-acetylglucosamine-N-acetylmannosaminuronate-N-acetamido-4,6-dideoxy-D-galactose [cytosol] => Undecaprenyl-diphospho N-acetylglucosamine-N-acetylmannosaminuronate-N-acetamido-4,6-dideoxy-D-galactose [periplasm]. Enterobacterial common antigen transferase (flippase, cytoplasm to periplasm), no gene assigned.
- 2 Undecaprenyl-diphospho N-acetylglucosamine-N-acetylmannosaminuronate-N-acetamido-4,6-dideoxy-D-galactose => (enterobacterial common antigen)x2 undecaprenyl-diphosphate + H+ + Undecaprenyl diphosphate in the periplasm. Enterobacterial common antigen polymerase (periplasm), no gene assigned.
- (enterobacterial common antigen)x2 undecaprenyl-diphosphate + Undecaprenyl-diphospho N-acetylglucosamine-N-acetylmannosaminuronate-N-acetamido-4,6-dideoxy-D-galactose => (enterobacterial common antigen)x3 undecaprenyl-diphosphate + H+ + Undecaprenyl diphosphate in the periplasm. Enterobacterial common antigen polymerase (periplasm), no gene assigned.
- (enterobacterial common antigen)x3 undecaprenyl-diphosphate + Undecaprenyl-diphospho N-acetylglucosamine-N-acetylmannosaminuronate-N-acetamido-4,6-dideoxy-D-galactose => (enterobacterial common antigen)x4 undecaprenyl-diphosphate + H+ + Undecaprenyl diphosphate in the periplasm. Enterobacterial common antigen polymerase (periplasm), no gene assigned.
- Core oligosaccharide lipid A + (enterobacterial common antigen)x4 undecaprenyl-diphosphate => (enterobacterial common antigen)x4 core oligosaccharide lipid A + H+ + Undecaprenyl diphosphate in the periplasm. Enterobacterial common antigen (x4) O-antigen ligase (periplasm), no gene assigned.
- ATP C10H12N5O13P3 [cytosol] + H2O [cytosol] + (enterobacterial common antigen)x4 core oligosaccharide lipid A [periplasm] => ADP C10H12N5O10P2 [cytosol] + H+ [cytosol] + Phosphate [cytosol] + (enterobacterial common antigen)x4 core oligosaccharide lipid A [extracellular space]. Enterobacterial common antigen (x4) core oligosaccharide lipid A transport via ABC system (periplasm to extracellular), no gene assigned.
- Core oligosaccharide lipid A + Undecaprenyl diphosphate => Core oligosaccharide lipid A diphosphate + Undecaprenyl phosphate in the periplasm. Lipid A core kinase (periplasm), no gene assigned.
- ATP C10H12N5O13P3 [cytosol] + H2O [cytosol] + Core oligosaccharide lipid A diphosphate [periplasm] => ADP C10H12N5O10P2 [cytosol] + H+ [cytosol] + Phosphate [cytosol] + Core oligosaccharide lipid A diphosphate [extracellular space]. Core oligosaccharide lipid A diphosphate transport via ABC system (periplasm to extracellular), no gene assigned.
- Undecaprenyl phosphate [periplasm] => Undecaprenyl phosphate [cytosol]. Undecaprenyl phosphate transport (cytoplasm to periplasm), no gene assigned.
- Undecaprenyl phosphate + Uridine 5''-diphospho-{beta}-4-deoxy-4-formamido-L-arabinose => Undecaprenyl phosphate-4-amino-4-formyl-L-arabinose + UDP C9H11N2O12P2 in the cytosol. Undecaprenyl phosphate-L-Ara4FN transferase, no gene assigned.
- H2O + Undecaprenyl phosphate-4-amino-4-formyl-L-arabinose => Formate + Undecaprenyl phosphate-4-amino-4-deoxy-L-arabinose in the cytosol. Undecaprenyl phosphate-L-Ara4FN formylase, no gene assigned.
- Undecaprenyl phosphate-4-amino-4-deoxy-L-arabinose [cytosol] => Undecaprenyl phosphate-4-amino-4-deoxy-L-arabinose [periplasm]. Transport (cytoplasm to periplasm), no gene assigned.
- Core oligosaccharide lipid A + Undecaprenyl phosphate-4-amino-4-deoxy-L-arabinose => 4-Amino-4-deoxy-L-arabinose modified core oligosaccharide lipid A + Undecaprenyl phosphate in the periplasm. LA4NTpp, no gene assigned.
- ATP C10H12N5O13P3 [cytosol] + H2O [cytosol] + 4-Amino-4-deoxy-L-arabinose modified core oligosaccharide lipid A [periplasm] => ADP C10H12N5O10P2 [cytosol] + H+ [cytosol] + Phosphate [cytosol] + 4-Amino-4-deoxy-L-arabinose modified core oligosaccharide lipid A [extracellular space]. Arabinose modified core oligosaccharide lipid A transport via ABC system (periplasm to extracellular), no gene assigned.
- ATP C10H12N5O13P3 [cytosol] + H2O [cytosol] + KDO(2)-lipid IV(A) [periplasm] => ADP C10H12N5O10P2 [cytosol] + H+ [cytosol] + Phosphate [cytosol] + KDO(2)-lipid IV(A) [extracellular space]. KDO(2)-lipid IV A transport via ABC system (periplasm to extracellular), no gene assigned.
- D-Arabinose 5-phosphate + H2O + Phosphoenolpyruvate => 3-Deoxy-D-manno-octulosonate 8-phosphate + Phosphate in the cytosol. 3-deoxy -D-manno-octulosonic -acid 8-phosphate synthase (EC 2.5.1.55), no gene assigned.
- H2O + 3-Deoxy-D-manno-octulosonate 8-phosphate => 3-Deoxy-D-manno-2-octulosonate + Phosphate in the cytosol. 3-deoxy-manno-octulosonate-8-phosphatase (EC 3.1.3.45), no gene assigned.
- CTP C9H12N3O14P3 + 3-Deoxy-D-manno-2-octulosonate => CMP-3-deoxy-D-manno-octulosonate + Diphosphate in the cytosol. 3-deoxy-manno-octulosonate cytidylyltransferase (EC 2.7.7.38), no gene assigned.
- CMP-3-deoxy-D-manno-octulosonate + 2,3,2'3'-Tetrakis(beta-hydroxymyristoyl)-D-glucosaminyl-1,6-beta-D-glucosamine 1,4'-bisphosphate => CMP C9H12N3O8P + H+ + KDO-lipid IV(A) in the cytosol. 3-deoxy-D-manno-octulosonic acid transferase (EC 2.4.99.12), no gene assigned.
- CMP-3-deoxy-D-manno-octulosonate + KDO-lipid IV(A) => CMP C9H12N3O8P + H+ + KDO(2)-lipid IV(A) in the cytosol. 3-deoxy-D-manno-octulosonic acid transferase (EC 2.4.99.13), no gene assigned.
- Dodecanoyl-ACP (n-C12:0ACP) + KDO(2)-lipid IV(A) => ACP + KDO(2)-lipid IV(A) with laurate in the cytosol. Endotoxin Synthesis (lauroyl transferase) (EC 2.3.1.241), no gene assigned.
- ACP + UDP-3-O-(3-hydroxytetradecanoyl)-N-acetylglucosamine => (R)-3-Hydroxytetradecanoyl-[acyl-carrier protein] + UDP-N-acetyl-D-glucosamine in the cytosol. UDP-N-acetylglucosamine acyltransferase (EC 2.3.1.129), no gene assigned.
- (R)-3-Hydroxytetradecanoyl-[acyl-carrier protein] + UDP-3-O-(3-hydroxytetradecanoyl)-D-glucosamine => ACP + H+ + UDP-2,3-bis(3-hydroxytetradecanoyl)glucosamine in the cytosol. UDP-3-O-(3-hydroxymyristoyl)glucosamine acyltransferase (EC 2.3.1.191), no gene assigned.
- 2,3-Bis(3-hydroxytetradecanoyl)-beta-D-glucosaminyl 1-phosphate + UDP-2,3-bis(3-hydroxytetradecanoyl)glucosamine => H+ + Lipid A Disaccharide + UDP C9H11N2O12P2 in the cytosol. Lipid A disaccaride synthase (EC 2.4.1.182), no gene assigned.
- ATP C10H12N5O13P3 + Lipid A Disaccharide => ADP C10H12N5O10P2 + H+ + 2,3,2'3'-Tetrakis(beta-hydroxymyristoyl)-D-glucosaminyl-1,6-beta-D-glucosamine 1,4'-bisphosphate in the cytosol. Tetraacyldisaccharide 4'kinase (EC 2.7.1.130), no gene assigned.
- H2O + UDP-2,3-bis(3-hydroxytetradecanoyl)glucosamine => 2 H+ + 2,3-Bis(3-hydroxytetradecanoyl)-beta-D-glucosaminyl 1-phosphate + UMP C9H11N2O9P in the cytosol. UDP-sugar hydrolase (EC 3.6.1.54), no gene assigned.
- (R)-3-Hydroxytetradecanoyl-[acyl-carrier protein] + UDP-N-acetyl-D-glucosamine => ACP + UDP-3-O-(3-hydroxytetradecanoyl)-N-acetylglucosamine in the cytosol. UDP-N-acetylglucosamine acyltransferase (EC 2.3.1.129), no gene assigned.
- H2O + UDP-3-O-(3-hydroxytetradecanoyl)-N-acetylglucosamine => Acetate + UDP-3-O-(3-hydroxytetradecanoyl)-D-glucosamine in the cytosol. UDP-3-O-acetylglucosamine deacetylase (EC 3.5.1.108), no gene assigned.
- KDO(2)-lipid IV(A) with laurate + Myristoyl-ACP (n-C14:0ACP) => ACP + KDO(2)-lipid (A) in the cytosol. Endotoxin Synthesis (myristoyl transferase) (EC 2.3.1.243), no gene assigned.
- adphep-LD + KDO(2)-lipid (A) => ADP C10H12N5O10P2 + H+ + Heptosyl-kdo2-lipidA in the cytosol. Heptosyltransferase I (LPS core synthesis) (EC 2.4), no gene assigned.
- adphep-LD + Heptosyl-kdo2-lipidA => ADP C10H12N5O10P2 + H+ + Heptosyl-heptosyl-kdo2-lipidA in the cytosol. Heptosyltransferase II (LPS core synthesis) (EC 2), no gene assigned.
- ATP C10H12N5O13P3 + Heptosyl-heptosyl-kdo2-lipidA => ADP C10H12N5O10P2 + H+ + Phospho-heptosyl-heptosyl-kdo2-lipidA in the cytosol. LPS heptose kinase I (LPS core synthesis), no gene assigned.
- adphep-LD + Phospho-heptosyl-heptosyl-kdo2-lipidA => ADP C10H12N5O10P2 + H+ + Heptosyl-phospho-heptosyl-heptosyl-kdo2-lipidA in the cytosol. Heptosyltransferase III (LPS core synthesis), no gene assigned.
- ATP C10H12N5O13P3 + Heptosyl-phospho-heptosyl-heptosyl-kdo2-lipidA => ADP C10H12N5O10P2 + H+ + Phospho-heptosyl-phospho-heptosyl-heptosyl-kdo2-lipidA in the cytosol. LPS heptose kinase II (LPS core synthesis), no gene assigned.
- CMP-3-deoxy-D-manno-octulosonate + Phospho-heptosyl-phospho-heptosyl-heptosyl-kdo2-lipidA => CMP C9H12N3O8P + H+ + Kdo-phospho-heptosyl-phospho-heptosyl-heptosyl-kdo2-lipidA in the cytosol. 3-deoxy-D-manno-octulosonic acid transferase III (LPS core biosynthesis), no gene assigned.
- DTDP-L-rhamnose + Kdo-phospho-heptosyl-phospho-heptosyl-heptosyl-kdo2-lipidA => DTDP C10H13N2O11P2 + H+ + Inner core oligosaccharide lipid A (E coli) in the cytosol. Rhamnosyltransferase I (LPS core biosynthesis), no gene assigned.
- Inner core oligosaccharide lipid A (E coli) + UDPglucose => Glucosyl-inner core oligosaccharide lipid A + H+ + UDP C9H11N2O12P2 in the cytosol. Glucosyltransferase I (LPS core synthesis), no gene assigned.
- Glucosyl-inner core oligosaccharide lipid A + UDPglucose => Galactosyl-glucosyl-inner core oligosaccharide lipid A + H+ + UDP C9H11N2O12P2 in the cytosol. Galactosyltransferase I (LPS core synthesis), no gene assigned.
- Galactosyl-glucosyl-inner core oligosaccharide lipid A + UDPglucose => Glucosyl-galactosyl-glucosyl-inner core oligosaccharide lipid A + H+ + UDP C9H11N2O12P2 in the cytosol. Glucosyltransferase II (LPS core synthesis), no gene assigned.
- Glucosyl-galactosyl-glucosyl-inner core oligosaccharide lipid A + UDPglucose => Glucosyl-glucosyl-galactosyl-glucosyl-inner core oligosaccharide lipid A + H+ + UDP C9H11N2O12P2 in the cytosol. Glucosyltransferase III (LPS core synthesis), no gene assigned.
- adphep-LD + Glucosyl-glucosyl-galactosyl-glucosyl-inner core oligosaccharide lipid A => ADP C10H12N5O10P2 + Core oligosaccharide lipid A + H+ in the cytosol. Heptosyltransferase IV (LPS core synthesis) (EC 2.4.1.56), no gene assigned.
- ATP C10H12N5O13P3 [cytosol] + Core oligosaccharide lipid A [cytosol] + H2O [cytosol] => ADP C10H12N5O10P2 [cytosol] + H+ [cytosol] + Phosphate [cytosol] + Core oligosaccharide lipid A [periplasm]. Core oligosaccharide lipid A transport via ABC system (periplasm), no gene assigned.
- ATP C10H12N5O13P3 [cytosol] + H2O [cytosol] + Core oligosaccharide lipid A [periplasm] => ADP C10H12N5O10P2 [cytosol] + H+ [cytosol] + Phosphate [cytosol] + Core oligosaccharide lipid A [extracellular space]. Core oligosaccharide lipid A transport via ABC system (periplasm to extracellular), no gene assigned.
- ATP C10H12N5O13P3 [cytosol] + H2O [cytosol] + KDO(2)-lipid (A) [cytosol] => ADP C10H12N5O10P2 [cytosol] + H+ [cytosol] + Phosphate [cytosol] + KDO(2)-lipid (A) [periplasm]. Lipid A transport via ABC system (periplasm), no gene assigned.
- ATP C10H12N5O13P3 [cytosol] + H2O [cytosol] + KDO(2)-lipid (A) [periplasm] => ADP C10H12N5O10P2 [cytosol] + H+ [cytosol] + Phosphate [cytosol] + KDO(2)-lipid (A) [extracellular space]. Lipid A transport via ABC system (periplasm to extracellular), no gene assigned.
- KDO(2)-lipid (A) + Phosphatidylethanolamine (dihexadec-9enoyl, n-C16:1) => 1,2-Diacyl-sn-glycerol (dihexadec-9-enoyl, n-C16:1) + Phosphoethanolamine KDO(2)-lipid (A) in the periplasm. Phosphoethanolamine transferase (c-C16:1), no gene assigned.
- ATP C10H12N5O13P3 [cytosol] + H2O [cytosol] + Phosphoethanolamine KDO(2)-lipid (A) [periplasm] => ADP C10H12N5O10P2 [cytosol] + H+ [cytosol] + Phosphate [cytosol] + Phosphoethanolamine KDO(2)-lipid (A) [extracellular space]. Phosphoethanolamine lipid A transport via ABC system (periplasm to extracellular), no gene assigned.
- KDO(2)-lipid (A) + Phosphatidylethanolamine (dioctadec-11-enoyl, n-C18:1) => 1,2-Diacyl-sn-glycerol (dioctadec-11-enoyl, n-C18:1) + Phosphoethanolamine KDO(2)-lipid (A) in the periplasm. Phosphoethanolamine transferase (c-C16:1), no gene assigned.
- Cis-hexadec-9-enoyl-[acyl-carrier protein] (n-C16:1) + KDO(2)-lipid IV(A) => ACP + KDO(2)-lipid IV(A) with palmitoleoyl in the cytosol. Endotoxin Synthesis (palmitoleoyl ACP), no gene assigned.
- KDO(2)-lipid IV(A) with palmitoleoyl + Myristoyl-ACP (n-C14:0ACP) => ACP + Cold adapted KDO(2)-lipid (A) in the cytosol. Endotoxin Synthesis (myristoyl transferase), no gene assigned.
- ATP C10H12N5O13P3 [cytosol] + H2O [cytosol] + Cold adapted KDO(2)-lipid (A) [cytosol] => ADP C10H12N5O10P2 [cytosol] + H+ [cytosol] + Phosphate [cytosol] + Cold adapted KDO(2)-lipid (A) [periplasm]. Lipid (cold) A transport via ABC system (periplasm), no gene assigned.
- ATP C10H12N5O13P3 [cytosol] + H2O [cytosol] + Cold adapted KDO(2)-lipid (A) [periplasm] => ADP C10H12N5O10P2 [cytosol] + H+ [cytosol] + Phosphate [cytosol] + Cold adapted KDO(2)-lipid (A) [extracellular space]. Cold lipid A transport via ABC system (periplasm to extracellular), no gene assigned.
- Sedoheptulose 7-phosphate => D-Glycero-D-manno-heptose 7-phosphate in the cytosol. Sedoheptulose 7-phosphate isomerase (EC 5.3.1.28), no gene assigned.
- ATP C10H12N5O13P3 + D-Glycero-D-manno-heptose 7-phosphate => ADP C10H12N5O10P2 + D-Glycero-D-manno-heptose 1,7-bisphosphate + H+ in the cytosol. D-glycero-D-manno-heptose 7-phosphate kinase, no gene assigned.
- D-Glycero-D-manno-heptose 1,7-bisphosphate + H2O => D-Glycero-D-manno-heptose 1-phosphate + Phosphate in the cytosol. D-glycero-D-manno-heptose 1,7-bisphosphate phosphatase, no gene assigned.
- ATP C10H12N5O13P3 + D-Glycero-D-manno-heptose 1-phosphate + H+ => adphep-DD + Diphosphate in the cytosol. D-glycero-D-manno-hepose 1-phosphate adenyltransferase (EC 2.7.7.70), no gene assigned.
- adphep-DD => adphep-LD in the cytosol. ADP-D-glycero-D-manno-heptose epimerase (EC 5.1.3.20), no gene assigned.
- NAD+ + UDP-D-glucuronate => CO2 + NADH + UDP-4-keto-pyranose in the cytosol. UDP-glucuronate C-4'' decarboxylase (EC 1.1.1.305), no gene assigned.
- glu-L + UDP-4-keto-pyranose => 2-Oxoglutarate + Uridine 5''-diphospho-{beta}-4-deoxy-4-amino-L-arabinose in the cytosol. UDP-4''-ketopentose:UDP-4-amino-4-deoxy-L-arabinose aminotransferase (EC 2.6.1.87), no gene assigned.
- 2-Oxoglutarate + Uridine 5''-diphospho-{beta}-4-deoxy-4-amino-L-arabinose => glu-L + UDP-4-keto-pyranose in the cytosol. UDP-4''-ketopentose:UDP-4-amino-4-deoxy-L-arabinose aminotransferase (EC 2.6.1.87), no gene assigned.
- 10-Formyltetrahydrofolate + Uridine 5''-diphospho-{beta}-4-deoxy-4-amino-L-arabinose => H+ + 5,6,7,8-Tetrahydrofolate + Uridine 5''-diphospho-{beta}-4-deoxy-4-formamido-L-arabinose in the cytosol. UDP-L-Ara4N formyltransferase (EC 2.1.2.13), no gene assigned.